# Cardiolipin Biosynthesis CL(14:0/14:0/18:1(9Z)/20:3(5Z,8Z,11Z)) (SMP0082734, PW083752)

Organism: Caenorhabditis elegans
Category: Metabolic

## Summary
Cardiolipin (CL) is an important component of the inner mitochondrial membrane where it constitutes about 20% of the total lipid composition. It is essential for the optimal function of numerous enzymes that are involved in mitochondrial energy metabolism (Wikipedia). Cardiolipin biosynthesis occurs mainly in the mitochondria, but there also exists an alternative synthesis route for CDP-diacylglycerol that takes place in the endoplasmic reticulum. This second route may supplement this pathway. All membrane-localized enzymes are coloured dark green in the image. First, dihydroxyacetone phosphate (or glycerone phosphate) from glycolysis is used by the cytosolic enzyme glycerol-3-phosphate dehydrogenase [NAD(+)] to synthesize sn-glycerol 3-phosphate. Second, the mitochondrial outer membrane enzyme glycerol-3-phosphate acyltransferase esterifies an acyl-group to the sn-1 position of sn-glycerol 3-phosphate to form 1-acyl-sn-glycerol 3-phosphate (lysophosphatidic acid or LPA). Third, the enzyme 1-acyl-sn-glycerol-3-phosphate acyltransferase converts LPA into phosphatidic acid (PA or 1,2-diacyl-sn-glycerol 3-phosphate) by esterifying an acyl-group to the sn-2 position of the glycerol backbone. PA is then transferred to the inner mitochondrial membrane to continue cardiolipin synthesis. Fourth, magnesium-dependent phosphatidate cytidylyltransferase catalyzes the conversion of PA into CDP-diacylglycerol. Fifth, CDP-diacylglycerol--glycerol-3-phosphate 3-phosphatidyltransferase synthesizes phosphatidylglycerophosphate (PGP). Sixth, phosphatidylglycerophosphatase and protein-tyrosine phosphatase dephosphorylates PGP to form phosphatidylglycerol (PG). Last, cardiolipin synthase catalyzes the synthesis of cardiolipin by transferring a phosphatidyl group from a second CDP-diacylglycerol to PG.

## Reactions
1. NADH + Dihydroxyacetone phosphate + Hydrogen Ion => NAD + Glycerol 3-phosphate; catalyst: Glycerol-3-phosphate dehydrogenase [NAD(+)], cytoplasmic (gpdh-2)
2. Tetradecanoyl-CoA + Glycerol 3-phosphate => Coenzyme A + LPA(14:0/0:0); catalyst: Probable glycerol-3-phosphate acyltransferase, mitochondrial (acl-6)
3. LPA(14:0/0:0) + Tetradecanoyl-CoA => Coenzyme A + PA(14:0/14:0); catalyst: Putative 1-acyl-sn-glycerol-3-phosphate acyltransferase acl-1 (acl-1)
4. Transport: PA(14:0/14:0) [Mitochondrial Outer Membrane] => PA(14:0/14:0) [Mitochondrial Inner Membrane]
5. PA(14:0/14:0) + Cytidine triphosphate => CDP-DG(14:0/14:0) + Pyrophosphate; catalyst: Phosphatidate cytidylyltransferase (cdgs-1); EC 2.7.7.41
6. CDP-DG(14:0/14:0) + Glycerol 3-phosphate => Cytidine monophosphate + PGP(14:0/14:0); catalyst: CDP-diacylglycerol--glycerol-3-phosphate 3-phosphatidyltransferase (pgs-1); EC 2.7.8.5
7. Water + PGP(14:0/14:0) => PG(14:0/14:0) + Phosphate; catalyst: Uncharacterized protein (F13D11.3)
8. PG(14:0/14:0) + CDP-DG(18:1(9Z)/20:3(5Z,8Z,11Z)) => Cytidine monophosphate + CL(14:0/14:0/18:1(9Z)/20:3(5Z,8Z,11Z)); catalyst: Probable cardiolipin synthase (CMP-forming) (crls-1)

## Linked pathways
Glycolysis via Dihydroxyacetone phosphate

## Proteins
Probable glycerol-3-phosphate dehydrogenase 2 (gpdh-2, P34517); Probable cardiolipin synthase (CMP-forming) (crls-1, O01916); Uncharacterized protein (F13D11.3, Q19388); CDP-diacylglycerol--glycerol-3-phosphate 3-phosphatidyltransferase (pgs-1, Q9BL79); Phosphatidate cytidylyltransferase (cdgs-1, P53439); Putative 1-acyl-sn-glycerol-3-phosphate acyltransferase acl-1 (acl-1, Q93841); Probable glycerol-3-phosphate acyltransferase, mitochondrial (acl-6, Q22949)

## Metabolites
CDP-DG(14:0/14:0); CDP-DG(18:1(9Z)/20:3(5Z,8Z,11Z)); CL(14:0/14:0/18:1(9Z)/20:3(5Z,8Z,11Z)); Coenzyme A; Cytidine monophosphate; Cytidine triphosphate; Dihydroxyacetone phosphate; Glycerol 3-phosphate; Hydrogen Ion; LPA(14:0/0:0); NAD; NADH; PA(14:0/14:0); PG(14:0/14:0); PGP(14:0/14:0); Phosphate; Pyrophosphate; Tetradecanoyl-CoA; Water